Fatty acid biosynthesis in Citrobacter freundii UCI 32
Subsystem of Citrobacter_freundii_UCI_32_SEED_model (linsalrob/Genotype-Phenotype-Modeling), a genome-scale metabolic model of Citrobacter freundii UCI 32. It holds 32 reactions and 12 genes.
The model file names no subsystems; reactions are grouped by the subsystem or pathway that their identifiers have in BiGG, VMH, KEGG or MetaCyc, so a group may be only a fragment of its pathway.

reaction | equation | compartment | EC | gene rule | PMID
(3R)-3-Hydroxybutanoyl-[acyl-carrier-protein] hydro-lyase | D-3-Hydroxyhexanoyl-[acp] <-> H2O + (2E)-Hexenoyl-[acp] | cytosol_0 | 2.3.1.86 | kb|g.212103.CDS.675 or kb|g.212103.CDS.948 | -
Hexanoyl-[acyl-carrier protein]:malonyl-CoA | H+ + NADH + (2E)-Hexenoyl-[acp] -> Hexanoyl-ACP + NAD | cytosol_0 | 1.3.1.9 | kb|g.212103.CDS.2573 | -
hexanoyl-[acyl-carrier protein]:malonyl-[acyl-carrier-protein] | H+ + Hexanoyl-ACP + Malonyl-acyl-carrierprotein- -> ACP + CO2 + 3-oxooctanoyl-acp | cytosol_0 | 2.3.1.86 | (kb|g.212103.CDS.933 and kb|g.212103.CDS.1729) or kb|g.212103.CDS.3498 | -
(3R)-3-Hydroxyoctanoyl-[acyl-carrier-protein]:NADP+ oxidoreductase | (R)-3-Hydroxyoctanoyl-[acyl-carrier protein] + NADP <-> H+ + 3-oxooctanoyl-acp + NADPH | cytosol_0 | 2.3.1.86 | kb|g.212103.CDS.3283 or kb|g.212103.CDS.1716 or kb|g.212103.CDS.1128 | -
hexadecanoyl-ACP:[acyl-carrier-protein] transferase | hexadecanoyl-acp + CoA <-> Palmitoyl-CoA + ACP | cytosol_0 | 2.3.1.2 | kb|g.212103.CDS.1083 | -
malonyl-ACP:[acyl-carrier-protein] transferase | ACP + Malonyl-CoA <-> Malonyl-acyl-carrierprotein- + CoA | cytosol_0 | 2.3.1.39 | kb|g.212103.CDS.1083 | -
butyryl-[acyl-carrier protein]:malonyl-[acyl-carrier-protein] | Butyryl-ACP + H+ + Malonyl-acyl-carrierprotein- -> ACP + CO2 + 3-Oxohexanoyl-[acp] | cytosol_0 | 2.3.1.86 | (kb|g.212103.CDS.933 and kb|g.212103.CDS.1729) or kb|g.212103.CDS.3498 | -
(3R)-3-Hydroxyhexanoyl-[acyl-carrier-protein]:NADP+ oxidoreductase | NADP + D-3-Hydroxyhexanoyl-[acp] <-> H+ + 3-Oxohexanoyl-[acp] + NADPH | cytosol_0 | 2.3.1.86 | kb|g.212103.CDS.3283 or kb|g.212103.CDS.1716 or kb|g.212103.CDS.1128 | -
acetyl-CoA:[acyl-carrier-protein] S-acetyltransferase | ACP + Acetyl-CoA <-> CoA + Acetyl-ACP | cytosol_0 | 2.3.1.86 | kb|g.212103.CDS.933 and kb|g.212103.CDS.1729 | -
Acyl-[acyl-carrier-protein]:malonyl-[acyl-carrier-protein] | H+ + Malonyl-acyl-carrierprotein- + Acetyl-ACP -> ACP + CO2 + Acetoacetyl-ACP | cytosol_0 | 2.3.1.86 | (kb|g.212103.CDS.933 and kb|g.212103.CDS.1729) or kb|g.212103.CDS.3498 | -
(3R)-3-Hydroxybutanoyl-[acyl-carrier protein]:NADP+ oxidoreductase | NADP + (R)-3-Hydroxybutanoyl-[acyl-carrier protein] <-> H+ + Acetoacetyl-ACP + NADPH | cytosol_0 | 2.3.1.86 | kb|g.212103.CDS.3283 or kb|g.212103.CDS.1716 or kb|g.212103.CDS.1128 | -
dodecanoyl-[acyl-carrier-protein]:malonyl-[acyl-carrier-protein] | H+ + Malonyl-acyl-carrierprotein- + Dodecanoyl-ACP -> ACP + CO2 + 3-oxotetradecanoyl-acp | cytosol_0 | 2.3.1.86 | (kb|g.212103.CDS.933 and kb|g.212103.CDS.1729) or kb|g.212103.CDS.3498 | -
(3R)-3-Hydroxytetradecanoyl-[acyl-carrier-protein]:NADP+ | HMA + NADP <-> H+ + 3-oxotetradecanoyl-acp + NADPH | cytosol_0 | 2.3.1.86 | kb|g.212103.CDS.3283 or kb|g.212103.CDS.1716 or kb|g.212103.CDS.1128 | -
Decanoyl-[acyl-carrier protein]:malonyl-[acyl-carrier-protein] | Decanoyl-ACP + H+ + Malonyl-acyl-carrierprotein- -> 3-oxododecanoyl-acp + ACP + CO2 | cytosol_0 | 2.3.1.86 | (kb|g.212103.CDS.933 and kb|g.212103.CDS.1729) or kb|g.212103.CDS.3498 | -
(3R)-3-Hydroxydodecanoyl-[acyl-carrier-protein]:NADP+ oxidoreductase | NADP + D-3-Hydroxydodecanoyl-[acp] <-> 3-oxododecanoyl-acp + H+ + NADPH | cytosol_0 | 2.3.1.86 | kb|g.212103.CDS.3283 or kb|g.212103.CDS.1716 or kb|g.212103.CDS.1128 | -
Tetradecanoyl-[acyl-carrier protein]:malonyl-[acyl-carrier-protein] | H+ + Malonyl-acyl-carrierprotein- + Myristoyl-ACP -> ACP + 3-oxohexadecanoyl-acp + CO2 | cytosol_0 | 2.3.1.86 | (kb|g.212103.CDS.933 and kb|g.212103.CDS.1729) or kb|g.212103.CDS.3498 | -
(3R)-3-Hydroxypalmitoyl-[acyl-carrier-protein]:NADP+ oxidoreductase | R-3-hydroxypalmitoyl-acyl-carrierprotein- + NADP <-> 3-oxohexadecanoyl-acp + H+ + NADPH | cytosol_0 | 2.3.1.86 | kb|g.212103.CDS.3283 or kb|g.212103.CDS.1716 or kb|g.212103.CDS.1128 | -
Octanoyl-[acyl-carrier protein]:malonyl-[acyl-carrier-protein] | H+ + Malonyl-acyl-carrierprotein- + Octanoyl-ACP -> ACP + CO2 + 3-oxodecanoyl-acp | cytosol_0 | 2.3.1.86 | (kb|g.212103.CDS.933 and kb|g.212103.CDS.1729) or kb|g.212103.CDS.3498 | -
(3R)-3-Hydroxydecanoyl-[acyl-carrier-protein]:NADP+ oxidoreductase | (R)-3-Hydroxydecanoyl-[acyl-carrier protein] + NADP <-> H+ + 3-oxodecanoyl-acp + NADPH | cytosol_0 | 2.3.1.86 | kb|g.212103.CDS.3283 or kb|g.212103.CDS.1716 or kb|g.212103.CDS.1128 | -
(3R)-3-Hydroxypalmitoyl-[acyl-carrier-protein] hydro-lyase | HMA <-> (2E)-Tetradecenoyl-[acp] + H2O | cytosol_0 | 2.3.1.86 | kb|g.212103.CDS.675 or kb|g.212103.CDS.948 | -
Tetradecanoyl-[acyl-carrier protein]:malonyl-CoA | H+ + (2E)-Tetradecenoyl-[acp] + NADH -> NAD + Myristoyl-ACP | cytosol_0 | 1.3.1.9 | kb|g.212103.CDS.2573 | -
(3R)-3-Hydroxybutanoyl-[acyl-carrier-protein] hydro-lyase | (R)-3-Hydroxyoctanoyl-[acyl-carrier protein] <-> (2E)-Octenoyl-[acp] + H2O | cytosol_0 | 2.3.1.86 | kb|g.212103.CDS.948 or kb|g.212103.CDS.675 | -
Octanoyl-[acyl-carrier protein]:malonyl-CoA | (2E)-Octenoyl-[acp] + H+ + NADH -> Octanoyl-ACP + NAD | cytosol_0 | 1.3.1.9 | kb|g.212103.CDS.2573 | -
(3R)-3-Hydroxybutanoyl-[acyl-carrier-protein] hydro-lyase | (R)-3-Hydroxybutanoyl-[acyl-carrier protein] <-> H2O + But-2-enoyl-[acyl-carrier protein] | cytosol_0 | 4.2.1.58 | kb|g.212103.CDS.675 or kb|g.212103.CDS.948 | -
Butyryl-[acyl-carrier protein]:malonyl-CoA | H+ + NADH + But-2-enoyl-[acyl-carrier protein] -> Butyryl-ACP + NAD | cytosol_0 | 1.3.1.9 | kb|g.212103.CDS.2573 | -
(3R)-3-Hydroxybutanoyl-[acyl-carrier-protein] hydro-lyase | (R)-3-Hydroxydecanoyl-[acyl-carrier protein] <-> (2E)-Decenoyl-[acp] + H2O | cytosol_0 | 2.3.1.86 | kb|g.212103.CDS.948 or kb|g.212103.CDS.675 | -
Decanoyl-[acyl-carrier protein]:malonyl-CoA | (2E)-Decenoyl-[acp] + H+ + NADH -> Decanoyl-ACP + NAD | cytosol_0 | 1.3.1.9 | kb|g.212103.CDS.2573 | -
Palmitate:CoA ligase (AMP-forming) | H+ + ATP + Palmitate + CoA -> Palmitoyl-CoA + AMP + PPi | cytosol_0 | 6.2.1.3 | kb|g.212103.CDS.1238 or kb|g.212103.CDS.2551 | -
(3R)-3-Hydroxypalmitoyl-[acyl-carrier-protein] hydro-lyase | R-3-hydroxypalmitoyl-acyl-carrierprotein- <-> H2O + (2E)-Hexadecenoyl-[acp] | cytosol_0 | 2.3.1.86 | kb|g.212103.CDS.948 or kb|g.212103.CDS.675 | -
Hexadecanoyl-[acyl-carrier protein]:malonyl-CoA | H+ + NADH + (2E)-Hexadecenoyl-[acp] -> hexadecanoyl-acp + NAD | cytosol_0 | 1.3.1.9 | kb|g.212103.CDS.2573 | -
(3R)-3-Hydroxybutanoyl-[acyl-carrier-protein] hydro-lyase | D-3-Hydroxydodecanoyl-[acp] <-> H2O + (2E)-Dodecenoyl-[acp] | cytosol_0 | 2.3.1.86 | kb|g.212103.CDS.675 or kb|g.212103.CDS.948 | -
Dodecanoyl-[acyl-carrier protein]:malonyl-CoA | H+ + (2E)-Dodecenoyl-[acp] + NADH -> Dodecanoyl-ACP + NAD | cytosol_0 | 1.3.1.9 | kb|g.212103.CDS.2573 | -